SRR9220557.asm1 (Gibbons-Lab/2021_microbiome_course_data): Amino acids and related molecules
Organism: an organism or community that the file does not name
15 reactions and 11 genes.
The model file names no subsystems; reactions are grouped by the subsystem or pathway that their identifiers have in BiGG, VMH, KEGG or MetaCyc, so a group may be only a fragment of its pathway.

1. Acetylornithine deacetylase (ACODA_1), EC 3.5.1.14, 3.5.1.16
   N2-Acetyl-L-ornithine + H2O => Acetate + L Ornithine  (cytosol)
   Genes: k141_14_638

2. Ornithine carbamoyltransferase (OCBT_1), EC 2.1.3.3
   Carbamoyl phosphate + L Ornithine <=> L-Citrulline + H+ + Phosphate  (cytosol)
   Genes: k141_13_181

3. Ornithine transacetylase (ORNTAC_1), EC 2.3.1.35
   N2-Acetyl-L-ornithine + L-Glutamate <=> N-Acetyl-L-glutamate + L Ornithine  (cytosol)
   Genes: k141_13_184

4. Ornithine transaminase (ORNTA_1), EC 2.6.1.13
   2-Oxoglutarate + L Ornithine => L-Glutamate 5-semialdehyde + L-Glutamate  (cytosol)
   Genes: k141_14_497

5. Dihydroxy acid dehydratase  2 3 dihydroxy 3 methylpentanoate (DHAD3)
   (R)-2,3-Dihydroxy-3-methylpentanoate => R 2 Oxo 3 methylpentanoate + H2O  (cytosol)
   Genes: k141_14_310

6. Isoleucine dehydrogenase (ILEDHr), EC 1.4.1.20, 1.4.1.9
   H2O + L-Isoleucine + NAD+ <=> R 2 Oxo 3 methylpentanoate + H+ + NADH + Ammonium  (cytosol)

7. 3 hydroxyisobutyryl CoA hydrolase (HIBHr), EC 3.1.2.4
   H2O + S 3 Hydroxyisobutyryl CoA C25H38N7O18P3S => 3-Hydroxy-2-methylpropanoate + CoA + 2 H+  (cytosol)

8. Imidazole glycerol 3 phosphate synthase (IG3PS_1), EC 2.4.2.-, 4.1.3.-
   L-Glutamine + 5-[(5-phospho-1-deoxyribulos-1-ylamino)methylideneamino]-1-(5-phosphoribosyl)imidazole-4-carboxamide => 5-Amino-1-(5-Phospho-D-ribosyl)imidazole-4-carboxamide + D-erythro-1-(Imidazol-4-yl)glycerol 3-phosphate + L-Glutamate + H+  (cytosol)
   Genes: k141_13_132 or (k141_13_132 and k141_13_375)

9. Imidazoleglycerol phosphate dehydratase (IGPDH_1), EC 4.2.1.19
   D-erythro-1-(Imidazol-4-yl)glycerol 3-phosphate => H2O + 3-(Imidazol-4-yl)-2-oxopropyl phosphate  (cytosol)
   Genes: k141_13_377

10. L methionine R oxide reductase  trdrd (METSR_R1)
   L methionine R oxide + Reduced thioredoxin => H2O + L-Methionine + Oxidized thioredoxin  (cytosol)

11. L methionine S oxide reductase  trdrd (METSR_S1), EC 1.8.4.13, 1.8.4.14
   L Methionine S oxide + Reduced thioredoxin => H2O + L-Methionine + Oxidized thioredoxin  (cytosol)

12. Methylmalonate semialdehyde dehydrogenase  acylating (MMSDHir)
   CoA + S Methylmalonate semialdehyde + NAD+ => CO2 + NADH + Propanoyl-CoA  (cytosol)

13. Phosphoribosyl AMP cyclohydrolase (PRAMPC_1), EC 3.5.4.19
   H2O + 1-(5-Phosphoribosyl)-AMP => 1-(5-Phosphoribosyl)-5-[(5-phosphoribosylamino)methylideneamino]imidazole-4-carboxamide  (cytosol)
   Genes: k141_13_131

14. O succinylhomoserine lyase  methanethiol (SHSL3), EC 4.2.99.9
   Methanethiol + O-Succinyl-L-homoserine => H+ + L-Methionine + Succinate  (cytosol)
   Genes: k141_14_431

15. Tryptophanase  L cysteine (TRPAS1), EC 4.4.1.1, 4.4.1.28, 4.4.1.8
   L-Cysteine + H2O => Hydrogen sulfide + Ammonium + Pyruvate  (cytosol)
   Genes: k141_14_374

Genes: k141_14_638, k141_14_310, k141_13_132, k141_13_375, k141_13_377, k141_13_181, k141_13_184, k141_14_497, k141_13_131, k141_14_431, k141_14_374